One subsystem of SRR9274842.asm1 (Gibbons-Lab/2021_microbiome_course_data), a genome-scale metabolic model of an organism or community that the file does not name: 6 reactions and 4 genes.
The model file names no subsystems; reactions are grouped by the subsystem or pathway that their identifiers have in BiGG, VMH, KEGG or MetaCyc, so a group may be only a fragment of its pathway.

1. Deamino-NAD+ nucleotidohydrolase, EC 3.6.1.22, 3.6.1.9
   Deamino-NAD+ + H2O -> AMP + 2 H+ + Nicotinate D-ribonucleotide  (cytosol)
   Genes: k141_491_53

2. 5'-nucleotidase, EC 3.1.3.-, 3.1.3.5
   H2O + Nicotinate D-ribonucleotide -> Nicotinate D-ribonucleoside + Phosphate  (cytosol)
   Genes: k141_364_235

3. Nicotinate-mononucleotide adenylyltransferase, EC 6.3.5.1
   ATP + Deamino-NAD+ + L-Glutamine + H2O -> AMP + L-Glutamate + H+ + NAD+ + Diphosphate  (cytosol)
   Genes: k141_553_45

4. Nicotinamide ribonucleotide phosphohydrolase, EC 3.1.3.-, 3.1.3.5
   H2O + NMN -> Phosphate + N Ribosylnicotinamide  (cytosol)
   Genes: k141_364_235

5. Purine nucleoside phosphorylase, EC 2.4.2.1
   Phosphate + N Ribosylnicotinamide <-> H+ + Nicotinamide + Alpha-D-Ribose 1-phosphate  (cytosol)
   Genes: k141_205_13

6. Nucleotide phosphatase, EC 2.4.2.1
   H+ + Nicotinate + Alpha-D-Ribose 1-phosphate -> Nicotinate D-ribonucleoside + Phosphate  (cytosol)
   Genes: k141_205_13

Subsystem: NAD Metabolism